Pathway: Biosynthesis of secondary metabolites - Stenotrophomonas maltophilia D457 (part 2 of 3)
KEGG pathway smz01110
Organism: Stenotrophomonas maltophilia D457 (Prokaryotes > Bacteria > other Gammaproteobacteria > Stenotrophomonas)
Genes are placed on KEGG's reference pathway by orthology. The organism may not use every step.

## Ubiquinone biosynthesis, prokaryotes, chorismate (+ polyprenyl-PP) => ubiquinol (module M00117, partly present)
Step 5: 2-Polyprenyl-6-hydroxyphenol <=> 2-Polyprenyl-6-methoxyphenol. 2-Polyprenyl-6-hydroxyphenol + S-Adenosyl-L-methionine <=> 2-Polyprenyl-6-methoxyphenol + S-Adenosyl-L-homocysteine (R08769, EC 2.1.1.222). Catalysed by 2-polyprenyl-6-hydroxyphenyl methylase / 3-demethylubiquinone-9 3-methyltransferase: ubiG (SMD_2886).
Step 6: 2-Polyprenyl-6-methoxyphenol <=> 2-Methoxy-6-all-trans-polyprenyl-1,4-benzoquinol. 2-Polyprenyl-6-methoxyphenol + Oxygen <=> 2-Methoxy-6-all-trans-polyprenyl-1,4-benzoquinol + H2O (R12658, EC 1.14.13.-). Catalysed by 2-octaprenyl-6-methoxyphenol hydroxylase: ubiH (SMD_0706).
Step 7: 2-Methoxy-6-all-trans-polyprenyl-1,4-benzoquinol <=> 5-Methoxy-2-methyl-3-(all-trans-polyprenyl)benzene-1,4-diol. S-Adenosyl-L-methionine + 2-Methoxy-6-all-trans-polyprenyl-1,4-benzoquinol <=> S-Adenosyl-L-homocysteine + 5-Methoxy-2-methyl-3-(all-trans-polyprenyl)benzene-1,4-diol (R09737, EC 2.1.1.201). Catalysed by demethylmenaquinone methyltransferase / 2-methoxy-6-polyprenyl-1,4-benzoquinol methylase: ubiE (SMD_3651).
Step 8: 5-Methoxy-2-methyl-3-(all-trans-polyprenyl)benzene-1,4-diol <=> 3-Demethylubiquinol. 5-Methoxy-2-methyl-3-(all-trans-polyprenyl)benzene-1,4-diol + Reduced acceptor + Oxygen <=> 3-Demethylubiquinol + Acceptor + H2O (R12067, EC 1.14.99.60). Catalysed by 3-demethoxyubiquinol 3-hydroxylase: ubiF (SMD_0707); 3-demethoxyubiquinol 3-hydroxylase: SMD_3897.
Step 9: 3-Demethylubiquinol <=> Ubiquinol. S-Adenosyl-L-methionine + 3-Demethylubiquinol <=> S-Adenosyl-L-homocysteine + Ubiquinol (R12657, EC 2.1.1.64). Catalysed by 2-polyprenyl-6-hydroxyphenyl methylase / 3-demethylubiquinone-9 3-methyltransferase: ubiG.

## Trehalose biosynthesis, D-glucose-1P => trehalose (module M00565, partly present)
Step 1: D-Glucose 1-phosphate <=> ADP-glucose. Reaction R00948. No gene is listed for this step.
Step 2: ADP-glucose <=> Amylose. ADP-glucose + Amylose <=> ADP + Amylose (R02421, EC 2.4.1.21). Catalysed by starch synthase: glgA (SMD_2428).
Step 3: Amylose <=> Starch (R02110, EC 2.4.1.18). Catalysed by 1,4-alpha-glucan branching enzyme: glgB (SMD_2427).
Step 4: Starch <=> Maltodextrin. Starch + n H2O <=> (n+1) Maltodextrin (R11261, EC 3.2.1.68). Catalysed by isoamylase: glgX (SMD_2422).
Step 5: Maltodextrin <=> 1-alpha-D-[(1->4)-alpha-D-Glucosyl](n-1)-alpha-D-glucopyranoside (R01824, EC 5.4.99.15). Catalysed by (1->4)-alpha-D-glucan 1-alpha-D-glucosylmutase: SMD_2424.
Step 6: 1-alpha-D-[(1->4)-alpha-D-Glucosyl](n-1)-alpha-D-glucopyranoside <=> alpha,alpha-Trehalose. 1-alpha-D-[(1->4)-alpha-D-Glucosyl](n-1)-alpha-D-glucopyranoside + H2O <=> alpha,alpha-Trehalose + Maltodextrin (R11256, EC 3.2.1.141). Catalysed by maltooligosyltrehalose trehalohydrolase: SMD_2426.

## Ornithine-ammonia cycle (module M00978, partly present)
Step 1: Ammonia <=> L-Glutamine. ATP + L-Glutamate + Ammonia <=> ADP + Orthophosphate + L-Glutamine (R00253, EC 6.3.1.2). Catalysed by glutamine synthetase: glnA (SMD_0103), SMD_1410.
Step 2: L-Glutamine <=> Carbamoyl phosphate. 2 ATP + L-Glutamine + HCO3- + H2O <=> 2 ADP + Orthophosphate + L-Glutamate + Carbamoyl phosphate (R00575, EC 6.3.5.5). Catalysed by carbamoyl-phosphate synthase large subunit: carB (SMD_2000); carbamoyl-phosphate synthase small subunit: carA (SMD_1999).
Step 3: Carbamoyl phosphate <=> L-Citrulline. Reaction R01398. No gene is listed for this step.
Step 4: L-Citrulline <=> N-(L-Arginino)succinate. ATP + L-Citrulline + L-Aspartate <=> AMP + Diphosphate + N-(L-Arginino)succinate (R01954, EC 6.3.4.5). Catalysed by argininosuccinate synthase: argG (SMD_2873).
Step 5: N-(L-Arginino)succinate <=> L-Arginine. N-(L-Arginino)succinate <=> Fumarate + L-Arginine (R01086, EC 4.3.2.1). Catalysed by argininosuccinate lyase: argH (SMD_2868).
Step 6: L-Arginine <=> CO2 + Ammonia. Reaction R13308. No gene is listed for this step.

## C10-C20 isoprenoid biosynthesis, bacteria (module M00364, partly present)
Step 1: Dimethylallyl diphosphate + Isopentenyl diphosphate <=> Geranyl diphosphate. Dimethylallyl diphosphate + Isopentenyl diphosphate <=> Diphosphate + Geranyl diphosphate (R01658, EC 2.5.1.1). Catalysed by farnesyl diphosphate synthase: ispA (SMD_3048).
Step 2: Geranyl diphosphate + Isopentenyl diphosphate <=> trans,trans-Farnesyl diphosphate. Geranyl diphosphate + Isopentenyl diphosphate <=> Diphosphate + trans,trans-Farnesyl diphosphate (R02003, EC 2.5.1.10). Catalysed by farnesyl diphosphate synthase: ispA.
Step 3: trans,trans-Farnesyl diphosphate + Isopentenyl diphosphate <=> Geranylgeranyl diphosphate. Reaction R02061. No gene is listed for this step.

## Further reactions
  3-Oxo-OPC8-CoA <=> OPC6-CoA. OPC6-CoA + Acetyl-CoA <=> CoA + 3-Oxo-OPC8-CoA (R07891, EC 2.3.1.16). Catalysed by acetyl-CoA acyltransferase: SMD_1846.
  3-Oxo-OPC6-CoA <=> OPC4-CoA. OPC4-CoA + Acetyl-CoA <=> CoA + 3-Oxo-OPC6-CoA (R07895, EC 2.3.1.16). Catalysed by acetyl-CoA acyltransferase: SMD_1846.
  3-Oxo-OPC4-CoA <=> (+)-7-Isojasmonic acid CoA. (+)-7-Isojasmonic acid CoA + Acetyl-CoA <=> CoA + 3-Oxo-OPC4-CoA (R07899, EC 2.3.1.16). Catalysed by acetyl-CoA acyltransferase: SMD_1846.
  Acetyl-CoA <=> Acetoacetyl-CoA. 2 Acetyl-CoA <=> CoA + Acetoacetyl-CoA (R00238, EC 2.3.1.16, 2.3.1.9). Catalysed by acetyl-CoA C-acetyltransferase: SMD_0118, SMD_3106; acetyl-CoA acyltransferase: SMD_1846.
  Chorismate <=> Isochorismate (R01717, EC 5.4.4.2). Catalysed by isochorismate synthase: entC (SMD_2468).
  1,4-Dihydroxy-2-naphthoyl-CoA <=> 1,4-Dihydroxy-2-naphthoate. 1,4-Dihydroxy-2-naphthoyl-CoA + H2O <=> 1,4-Dihydroxy-2-naphthoate + CoA (R07262, EC 3.1.2.28). Catalysed by 1,4-dihydroxy-2-naphthoyl-CoA hydrolase: SMD_0095.
  2-Phosphoglycolate <=> Glycolate. 2-Phosphoglycolate + H2O <=> Glycolate + Orthophosphate (R01334, EC 3.1.3.18). Catalysed by phosphoglycolate phosphatase: gph (SMD_0499), gph2 (SMD_3402).
  Hydrogen peroxide <=> Oxygen. 2 Hydrogen peroxide <=> Oxygen + 2 H2O (R00009, EC 1.11.1.6). Catalysed by catalase: katA (SMD_0296), katA2 (SMD_1237), katE (SMD_3157).
  Glycine <=> L-Serine. 5,10-Methylenetetrahydrofolate + Glycine + H2O <=> Tetrahydrofolate + L-Serine (R00945, EC 2.1.2.1). Catalysed by glycine hydroxymethyltransferase: glyA (SMD_0607).
  Hydroxypyruvate <=> D-Glycerate. D-Glycerate + NAD+ <=> Hydroxypyruvate + NADH + H+ (R01388, EC 1.1.1.81). Catalysed by glyoxylate/hydroxypyruvate/2-ketogluconate reductase: SMD_3004.
  Hydroxypyruvate <=> D-Glycerate. D-Glycerate + NADP+ <=> Hydroxypyruvate + NADPH + H+ (R01392, EC 1.1.1.79, 1.1.1.81). Catalysed by glyoxylate/hydroxypyruvate/2-ketogluconate reductase: SMD_3004.
  D-Glycerate <=> 3-Phospho-D-glycerate. ATP + D-Glycerate <=> ADP + 3-Phospho-D-glycerate (R01514, EC 2.7.1.31). Catalysed by D-glycerate 3-kinase: SMD_3186.
  Glycine <=> Ammonia. Glycine + Tetrahydrofolate + NAD+ <=> 5,10-Methylenetetrahydrofolate + Ammonia + CO2 + NADH + H+ (R01221, EC 1.4.1.27). Catalysed by glycine cleavage system P protein (glycine dehydrogenase): gcvP (SMD_3153); dihydrolipoyl dehydrogenase: odhL (SMD_2776), lpdA (SMD_3708); glycine cleavage system T protein (aminomethyltransferase): gcvT (SMD_3225); glycine cleavage system H protein: gcvH (SMD_3224).
  Demethylmenaquinol <=> Menaquinol. Demethylmenaquinol + S-Adenosyl-L-methionine <=> Menaquinol + S-Adenosyl-L-homocysteine (R09736, EC 2.1.1.163). Catalysed by demethylmenaquinone methyltransferase / 2-methoxy-6-polyprenyl-1,4-benzoquinol methylase: ubiE.
  3,4-Dihydroxy-L-phenylalanine <=> 4,5-seco-Dopa. 3,4-Dihydroxy-L-phenylalanine + Oxygen <=> 4,5-seco-Dopa (R08836, EC 1.13.11.-). Catalysed by 4,5-DOPA dioxygenase extradiol: SMD_0471.
  D-Fructose 6-phosphate <=> D-Mannose 6-phosphate. D-Mannose 6-phosphate <=> D-Fructose 6-phosphate (R00772, EC 5.3.1.8). Catalysed by mannose-1-phosphate guanylyltransferase / mannose-6-phosphate isomerase: manA (SMD_0548).
  D-Mannose 6-phosphate <=> D-Mannose 1-phosphate (R01818, EC 5.4.2.8). Catalysed by phosphomannomutase / phosphoglucomutase: algC (SMD_0323), spgM (SMD_0549).
  D-Mannose 1-phosphate <=> GDP-mannose. GTP + D-Mannose 1-phosphate <=> Diphosphate + GDP-mannose (R00885, EC 2.7.7.13). Catalysed by mannose-1-phosphate guanylyltransferase / mannose-6-phosphate isomerase: manA.
  Uroporphyrinogen III <=> Precorrin 2. 2 S-Adenosyl-L-methionine + Uroporphyrinogen III <=> 2 S-Adenosyl-L-homocysteine + Precorrin 2 (R03194, EC 2.1.1.107). Catalysed by uroporphyrin-III C-methyltransferase: SMD_0120.
  Anthraniloyl-CoA <=> 2-Methylquinolin-4-ol. Anthraniloyl-CoA + 2 Malonyl-CoA <=> 2-Methylquinolin-4-ol + 3 CO2 + 3 CoA (R12049, EC 2.3.1.-). Catalysed by acyl carrier protein: acpP (SMD_0980), acpP2 (SMD_4104), SMD_4105.
  Indoleglycerol phosphate <=> Indole. Indoleglycerol phosphate <=> Indole + D-Glyceraldehyde 3-phosphate (R02340, EC 4.2.1.20). Catalysed by tryptophan synthase alpha chain: trpA; tryptophan synthase beta chain: trpB.
  L-Methionine <=> S-Adenosyl-L-methionine. Orthophosphate + Diphosphate + S-Adenosyl-L-methionine <=> ATP + L-Methionine + H2O (R00177, EC 2.5.1.6). Catalysed by S-adenosylmethionine synthetase: metK (SMD_0668).
  L-Tryptophan <=> 7-Chloro-L-tryptophan. L-Tryptophan + FADH2 + Cl- + Oxygen + H+ <=> 7-Chloro-L-tryptophan + FAD + 2 H2O (R09570, EC 1.14.19.9). Catalysed by tryptophan 7-halogenase: SMD_2241.
  Prephenate <=> L-Arogenate. Oxaloacetate + L-Arogenate <=> L-Aspartate + Prephenate (R01731, EC 2.6.1.57). Catalysed by aromatic-amino-acid transaminase: aspC.
  L-Arogenate <=> L-Phenylalanine. L-Arogenate <=> L-Phenylalanine + H2O + CO2 (R00691, EC 4.2.1.51). Catalysed by chorismate mutase / prephenate dehydratase: pheA.
  O-Acetyl-L-serine + Hydrogen sulfide <=> L-Cysteine. O-Acetyl-L-serine + Hydrogen sulfide <=> L-Cysteine + Acetate (R00897, EC 2.5.1.47). Catalysed by cysteine synthase: cysK (SMD_3397), SMD_3681.
  L-Glutamate + L-Cysteine => gamma-L-Glutamyl-L-cysteine. ATP + L-Glutamate + L-Cysteine <=> ADP + Orthophosphate + gamma-L-Glutamyl-L-cysteine (R00894, EC 6.3.2.2). Catalysed by glutamate---cysteine ligase: SMD_3587.
  L-Histidine => Hercynine. L-Histidine + 3 S-Adenosyl-L-methionine + H+ <=> Hercynine + 3 S-Adenosyl-L-homocysteine (R01169, EC 2.1.1.44). Catalysed by L-histidine Nalpha-methyltransferase: SMD_4194.
  trans,trans-Farnesyl diphosphate <=> di-trans,poly-cis-Undecaprenyl diphosphate. trans,trans-Farnesyl diphosphate + 8 Isopentenyl diphosphate <=> di-trans,poly-cis-Undecaprenyl diphosphate + 8 Diphosphate (R06447, EC 2.5.1.31). Catalysed by undecaprenyl diphosphate synthase: uppS (SMD_1333).
  trans,trans-Farnesyl diphosphate <=> all-trans-Octaprenyl diphosphate. trans,trans-Farnesyl diphosphate + 5 Isopentenyl diphosphate <=> all-trans-Octaprenyl diphosphate + 5 Diphosphate (R09248, EC 2.5.1.90). Catalysed by octaprenyl-diphosphate synthase: ispB (SMD_1096).
  Acyl-carrier protein + Malonyl-CoA <=> Malonyl-[acyl-carrier protein]. Malonyl-CoA + Acyl-carrier protein <=> CoA + Malonyl-[acyl-carrier protein] (R01626, EC 2.3.1.39). Catalysed by [acyl-carrier-protein] S-malonyltransferase: fabD (SMD_0978), SMD_1147.
  Acetyl-CoA <=> Malonyl-CoA. ATP + Acetyl-CoA + HCO3- <=> ADP + Orthophosphate + Malonyl-CoA (R00742, EC 6.4.1.2). Catalysed by acetyl-CoA carboxylase, biotin carboxylase subunit: accC (SMD_3835); acetyl-CoA carboxylase carboxyl transferase subunit alpha: accA (SMD_1321); acetyl-CoA carboxylase carboxyl transferase subunit beta: accD (SMD_2989); acetyl-CoA carboxylase biotin carboxyl carrier protein: accB (SMD_3834).
  Acetate <=> Acetyl-CoA. ATP + Acetate + CoA <=> AMP + Diphosphate + Acetyl-CoA (R00235, EC 6.2.1.1). Catalysed by acetyl-CoA synthetase: acsA (SMD_4155).
  Propanoyl-CoA + Acetyl-CoA <=> 2-Methylacetoacetyl-CoA. Propanoyl-CoA + Acetyl-CoA <=> CoA + 2-Methylacetoacetyl-CoA (R00927, EC 2.3.1.16). Catalysed by acetyl-CoA acyltransferase: SMD_1846.
  cis-beta-D-Glucosyl-2-hydroxycinnamate <=> cis-2-Hydroxycinnamate. cis-beta-D-Glucosyl-2-hydroxycinnamate + H2O <=> cis-2-Hydroxycinnamate + D-Glucose (R04998, EC 3.2.1.21). Catalysed by beta-glucosidase: bglX (SMD_0379), SMD_2232, SMD_2237, cgb (SMD_2554).
  Malonyl-CoA <=> Dodecanoyl-[acyl-carrier protein]. Malonyl-CoA + Acetyl-CoA <=> Dodecanoyl-[acyl-carrier protein] (R11671). Catalysed by 3-oxoacyl-[acyl-carrier protein] reductase: fabG (SMD_0979), SMD_1997, SMD_2369, fabG2 (SMD_3221), fabG4 (SMD_4015), fabG5 (SMD_4091); [acyl-carrier-protein] S-malonyltransferase: fabD, SMD_1147.
  Pyruvate <=> Phosphoenolpyruvate. ATP + Pyruvate + H2O <=> AMP + Phosphoenolpyruvate + Orthophosphate (R00199, EC 2.7.9.2). Catalysed by pyruvate, water dikinase: pps (SMD_2613).
  Pyruvate <=> Phosphoenolpyruvate. ATP + Pyruvate <=> ADP + Phosphoenolpyruvate (R00200, EC 2.7.1.40). Catalysed by pyruvate kinase: pykA (SMD_3401).
  Pyruvate <=> Acetyl-CoA. Pyruvate + CoA + NAD+ <=> Acetyl-CoA + CO2 + NADH + H+ (R00209, EC 1.2.1.104). Catalysed by pyruvate dehydrogenase E1 component: aceE2 (SMD_0412), aceE (SMD_1685); dihydrolipoyl dehydrogenase: odhL, lpdA; pyruvate dehydrogenase E2 component (dihydrolipoyllysine-residue acetyltransferase): DLAT (SMD_3709).
  L-Tyrosine <=> 3-(4-Hydroxyphenyl)pyruvate. L-Tyrosine + 2-Oxoglutarate <=> 3-(4-Hydroxyphenyl)pyruvate + L-Glutamate (R00734, EC 2.6.1.57, 2.6.1.9). Catalysed by histidinol-phosphate aminotransferase: hisC, SMD_2723; aromatic-amino-acid transaminase: aspC.
  Dimethylallyl diphosphate <=> tRNA containing 6-isopentenyladenosine. Dimethylallyl diphosphate + tRNA adenine <=> Diphosphate + tRNA containing 6-isopentenyladenosine (R01122, EC 2.5.1.75). Catalysed by tRNA dimethylallyltransferase: miaA (SMD_1672).
  Dimethylallyl diphosphate <=> 1-Hydroxy-2-methyl-2-butenyl 4-diphosphate. Dimethylallyl diphosphate + 2 Oxidized ferredoxin + H2O <=> 1-Hydroxy-2-methyl-2-butenyl 4-diphosphate + 2 Reduced ferredoxin + 2 H+ (R08210, EC 1.17.7.4). Catalysed by 4-hydroxy-3-methylbut-2-en-1-yl diphosphate reductase: ispH.
  Menaquinone <=> Menaquinol. Menaquinone + H+ + NADH <=> Menaquinol + NAD+ (R02964, EC 1.6.5.2). Catalysed by NAD(P)H dehydrogenase (quinone): SMD_1995, SMD_2620, SMD_3828; NAD(P)H dehydrogenase (quinone): wrbA (SMD_0744).
  Isochorismate <=> (2S,3S)-2,3-Dihydro-2,3-dihydroxybenzoate. Isochorismate + H2O <=> (2S,3S)-2,3-Dihydro-2,3-dihydroxybenzoate + Pyruvate (R03037, EC 3.3.2.1). Catalysed by bifunctional isochorismate lyase / aryl carrier protein: entB (SMD_2466).
  (2S,3S)-2,3-Dihydro-2,3-dihydroxybenzoate <=> 2,3-Dihydroxybenzoate. (2S,3S)-2,3-Dihydro-2,3-dihydroxybenzoate + NAD+ <=> 2,3-Dihydroxybenzoate + NADH + H+ (R01505, EC 1.3.1.28). Catalysed by 2,3-dihydro-2,3-dihydroxybenzoate dehydrogenase: entA (SMD_2463).
  2,3-Dihydroxybenzoate <=> Enterochelin. 6 ATP + 3 2,3-Dihydroxybenzoate + 3 L-Serine <=> Enterochelin + 6 AMP + 6 Diphosphate (R07644, EC 6.3.2.14). Catalysed by bifunctional isochorismate lyase / aryl carrier protein: entB; 2,3-dihydroxybenzoate---[aryl-carrier protein] ligase: entE (SMD_2467); L-serine---[L-seryl-carrier protein] ligase: entF (SMD_2464).
  Phylloquinol <=> Phylloquinone. Phylloquinone + NADH + H+ <=> Phylloquinol + NAD+ (R03816, EC 1.6.5.2). Catalysed by NAD(P)H dehydrogenase (quinone): SMD_1995, SMD_2620, SMD_3828; NAD(P)H dehydrogenase (quinone): wrbA.
  L-Valine <=> 3-Methyl-2-oxobutanoic acid. L-Valine + Pyruvate <=> 3-Methyl-2-oxobutanoic acid + L-Alanine (R01215, EC 2.6.1.66). Catalysed by alanine-synthesizing transaminase: SMD_3555.
  L-Valine <=> 3-Methyl-2-oxobutanoic acid. L-Valine + H2O + NAD+ <=> 3-Methyl-2-oxobutanoic acid + Ammonia + NADH + H+ (R01434, EC 1.4.1.9). Catalysed by leucine dehydrogenase: vdh (SMD_3104).
  L-Isoleucine <=> (S)-3-Methyl-2-oxopentanoic acid. L-Isoleucine + NAD+ + H2O <=> (S)-3-Methyl-2-oxopentanoic acid + Ammonia + NADH + H+ (R02196, EC 1.4.1.9). Catalysed by leucine dehydrogenase: vdh.
  2-Oxoglutarate <=> Succinyl-CoA. 2-Oxoglutarate + CoA + NAD+ <=> Succinyl-CoA + CO2 + NADH + H+ (R08549, EC 1.2.1.105). Catalysed by 2-oxoglutarate dehydrogenase E1 component: sucA (SMD_2774); dihydrolipoyl dehydrogenase: odhL, lpdA; 2-oxoglutarate dehydrogenase E2 component (dihydrolipoamide succinyltransferase): sucB (SMD_2775).
  L-Glutamate <=> 2-Oxoglutarate. 2 L-Glutamate + NADP+ <=> L-Glutamine + 2-Oxoglutarate + NADPH + H+ (R00114, EC 1.4.1.13). Catalysed by glutamate synthase (NADPH) large chain: gltB (SMD_0064); glutamate synthase (NADPH) small chain: gltD (SMD_0063).
  L-Glutamate <=> L-Glutamyl 5-phosphate. ATP + L-Glutamate <=> ADP + L-Glutamyl 5-phosphate (R00239, EC 2.7.2.11). Catalysed by glutamate 5-kinase: proB (SMD_2866).
  L-Glutamate <=> N-Acetyl-L-glutamate. Acetyl-CoA + L-Glutamate <=> CoA + N-Acetyl-L-glutamate (R00259, EC 2.3.1.1). Catalysed by bifunctional N-acetylglutamate synthase/kinase: SMD_2871.
  N-Acetyl-L-glutamate <=> N-Acetyl-L-glutamate 5-phosphate. ATP + N-Acetyl-L-glutamate <=> ADP + N-Acetyl-L-glutamate 5-phosphate (R02649, EC 2.7.2.8). Catalysed by bifunctional N-acetylglutamate synthase/kinase: SMD_2871.
  Uroporphyrinogen I <=> Coproporphyrinogen I. Uroporphyrinogen I <=> Coproporphyrinogen I + 4 CO2 (R04972, EC 4.1.1.37). Catalysed by uroporphyrinogen decarboxylase: hemE.
  Heme <=> Heme O. Heme + H2O + trans,trans-Farnesyl diphosphate <=> Heme O + Diphosphate (R07411, EC 2.5.1.141). Catalysed by heme o synthase: cyoE (SMD_0367).
  Heme O <=> Heme A. Heme O + H2O + 2 Acceptor <=> Heme A + 2 Reduced acceptor (R07412, EC 1.17.99.9). Catalysed by heme a synthase: SMD_0366.
  Heme <=> Biliverdin-IX-delta. Heme + 3 Reduced acceptor + 3 Oxygen <=> Biliverdin-IX-delta + CO + Fe2+ + 3 Acceptor + 3 H2O (R11816, EC 1.14.99.58). Catalysed by heme oxygenase (biliverdin-IX-beta and delta-forming): hemO (SMD_3498).
  3-Phospho-D-glycerate <=> 3-Phospho-D-glyceroyl phosphate. ATP + 3-Phospho-D-glycerate <=> ADP + 3-Phospho-D-glyceroyl phosphate (R01512, EC 2.7.2.3). Catalysed by phosphoglycerate kinase: pgk (SMD_3403).
  3-Phospho-D-glycerate <=> 3-Phosphonooxypyruvate. 3-Phospho-D-glycerate + NAD+ <=> 3-Phosphonooxypyruvate + NADH + H+ (R01513, EC 1.1.1.95). Catalysed by D-3-phosphoglycerate dehydrogenase / 2-oxoglutarate reductase: serA (SMD_1976).
  L-Serine <=> Pyruvate. L-Serine <=> Pyruvate + Ammonia (R00220, EC 4.3.1.17, 4.3.1.19). Catalysed by L-serine dehydratase: sdaA (SMD_3199); threonine dehydratase: tdcB (SMD_3519), SMD_4018.
  O-Phospho-L-serine <=> 3-Phosphonooxypyruvate. O-Phospho-L-serine + 2-Oxoglutarate <=> 3-Phosphonooxypyruvate + L-Glutamate (R04173, EC 2.6.1.52). Catalysed by phosphoserine aminotransferase: serC (SMD_2682).
  L-Serine <=> L-Cysteine. L-Serine + Hydrogen sulfide <=> L-Cysteine + H2O (R00891, EC 4.2.1.22). Catalysed by cystathionine beta-synthase: cbsB (SMD_0527).
  L-Serine <=> L-Cystathionine. L-Serine + L-Homocysteine <=> L-Cystathionine + H2O (R01290, EC 4.2.1.22). Catalysed by cystathionine beta-synthase: cbsB.
  L-Cystathionine <=> L-Cysteine. L-Cystathionine + H2O <=> L-Cysteine + Ammonia + 2-Oxobutanoate (R01001, EC 4.4.1.1). Catalysed by cystathionine gamma-lyase: metC (SMD_0528).
  L-Homocysteine <=> L-Methionine. 5-Methyltetrahydrofolate + L-Homocysteine <=> Tetrahydrofolate + L-Methionine (R00946, EC 2.1.1.13). Catalysed by 5-methyltetrahydrofolate--homocysteine methyltransferase: metH2 (SMD_2753), metH (SMD_2754).
  2-(2'-Methylthio)ethylmalic acid <=> 3-(2'-Methylthio)ethylmalic acid (R08620, EC 4.2.1.170). Catalysed by 3-isopropylmalate/(R)-2-methylmalate dehydratase large subunit: leuC.
  2-Oxo-5-methylthiopentanoic acid <=> Homomethionine. 2-Oxo-5-methylthiopentanoic acid + L-Amino acid <=> Homomethionine + 2-Oxo acid (R08622, EC 2.6.1.-). Catalysed by branched-chain amino acid aminotransferase: ilvE.
  L-Homocysteine <=> L-Methionine. 5-Methyltetrahydropteroyltri-L-glutamate + L-Homocysteine <=> Tetrahydropteroyltri-L-glutamate + L-Methionine (R04405, EC 2.1.1.14). Catalysed by 5-methyltetrahydropteroyltriglutamate--homocysteine methyltransferase: metE (SMD_2261).
  2-Phospho-D-glycerate <=> Phosphoenolpyruvate. 2-Phospho-D-glycerate <=> Phosphoenolpyruvate + H2O (R00658, EC 4.2.1.11). Catalysed by enolase 1/2/3: eno (SMD_1655).
  2-Phospho-D-glycerate <=> 3-Phospho-D-glycerate (R01518, EC 5.4.2.11). Catalysed by 2,3-bisphosphoglycerate-dependent phosphoglycerate mutase: gpmA (SMD_1268).
  Ammonia <=> L-Glutamine. L-Glutamine + H2O <=> L-Glutamate + Ammonia (R00256, EC 6.3.5.5). Catalysed by carbamoyl-phosphate synthase large subunit: carB; carbamoyl-phosphate synthase small subunit: carA.
  L-Proline <=> (S)-1-Pyrroline-5-carboxylate. L-Proline + NAD+ <=> (S)-1-Pyrroline-5-carboxylate + NADH + H+ (R01248, EC 1.5.1.2). Catalysed by pyrroline-5-carboxylate reductase: proC (SMD_1011).
  L-Proline <=> (S)-1-Pyrroline-5-carboxylate. L-Proline + NADP+ <=> (S)-1-Pyrroline-5-carboxylate + NADPH + H+ (R01251, EC 1.5.1.2). Catalysed by pyrroline-5-carboxylate reductase: proC.
  L-Proline <=> (S)-1-Pyrroline-5-carboxylate. L-Proline + Quinone <=> (S)-1-Pyrroline-5-carboxylate + Hydroquinone (R01253, EC 1.5.5.2). Catalysed by RHH-type transcriptional regulator, proline utilization regulon repressor / proline dehydrogenase / delta 1-pyrroline-5-carboxylate dehydrogenase: putA (SMD_0356).
  ATP + Glycerol <=> ADP + sn-Glycerol 3-phosphate (R00847, EC 2.7.1.30). Catalysed by glycerol kinase: glpK (SMD_3713).
  Phosphatidate <=> CDP-diacylglycerol. CDP-diacylglycerol + H2O <=> CMP + Phosphatidate (R01797, EC 3.6.1.26). Catalysed by CDP-diacylglycerol pyrophosphatase: cdh (SMD_2539).
  CDP-diacylglycerol <=> Phosphatidylserine. CDP-diacylglycerol + L-Serine <=> CMP + Phosphatidylserine (R01800, EC 2.7.8.8). Catalysed by CDP-diacylglycerol---serine O-phosphatidyltransferase: pssA (SMD_0562), pssA2 (SMD_2607).
  Phosphatidylserine <=> Phosphatidylethanolamine. Phosphatidylserine <=> Phosphatidylethanolamine + CO2 (R02055, EC 4.1.1.65). Catalysed by phosphatidylserine decarboxylase: psd (SMD_3008).
  Phosphatidate <=> CDP-diacylglycerol. CTP + Phosphatidate <=> Diphosphate + CDP-diacylglycerol (R01799, EC 2.7.7.41). Catalysed by phosphatidate cytidylyltransferase: cdsA (SMD_1332), cdsA2 (SMD_3841).
  Phosphatidylcholine <=> 1,2-Diacyl-sn-glycerol. Phosphatidylcholine + H2O <=> 1,2-Diacyl-sn-glycerol + Choline phosphate (R01312, EC 3.1.4.3). Catalysed by phospholipase C: plcC (SMD_1690).
  1,2-Diacyl-sn-glycerol <=> Phosphatidate. ATP + 1,2-Diacyl-sn-glycerol <=> ADP + Phosphatidate (R02240, EC 2.7.1.107). Catalysed by diacylglycerol kinase (ATP): dgkA (SMD_0687), dgk (SMD_2456).
  Phosphatidylcholine <=> (9Z,12Z,15Z)-Octadecatrienoic acid. Phosphatidylcholine + H2O <=> 1-Acyl-sn-glycero-3-phosphocholine + (9Z,12Z,15Z)-Octadecatrienoic acid (R07859, EC 3.1.1.4). Catalysed by phospholipase A1/A2: SMD_2796.
  Phosphatidylcholine <=> (9Z,12Z,15Z)-Octadecatrienoic acid. Phosphatidylcholine + H2O <=> 2-Acyl-sn-glycero-3-phosphocholine + (9Z,12Z,15Z)-Octadecatrienoic acid (R07860, EC 3.1.1.32). Catalysed by phospholipase A1/A2: SMD_2796.
  Phosphatidylethanolamine <=> 1,2-Diacyl-sn-glycerol. Phosphatidylethanolamine + H2O <=> 1,2-Diacyl-sn-glycerol + Ethanolamine phosphate (R02052, EC 3.1.4.3). Catalysed by phospholipase C: plcC.
  ADP <=> ATP. ATP + NDP <=> ADP + Nucleoside triphosphate (R00331, EC 2.7.4.6). Catalysed by nucleoside-diphosphate kinase: ndk (SMD_1849).
  L-Glutamate 5-semialdehyde <=> L-Glutamyl 5-phosphate. L-Glutamate 5-semialdehyde + Orthophosphate + NADP+ <=> L-Glutamyl 5-phosphate + NADPH + H+ (R03313, EC 1.2.1.41). Catalysed by glutamate-5-semialdehyde dehydrogenase: proA (SMD_2865).
  N-Acetyl-L-glutamate 5-semialdehyde <=> N-Acetyl-L-glutamate 5-phosphate. N-Acetyl-L-glutamate 5-semialdehyde + Orthophosphate + NADP+ <=> N-Acetyl-L-glutamate 5-phosphate + NADPH + H+ (R03443, EC 1.2.1.38). Catalysed by N-acetyl-gamma-glutamyl-phosphate reductase: argC (SMD_2869).
  S-Adenosylmethioninamine + Putrescine <=> Spermidine. S-Adenosylmethioninamine + Putrescine <=> 5'-Methylthioadenosine + Spermidine (R01920, EC 2.5.1.16). Catalysed by spermidine synthase: speE (SMD_3952).
